One subsystem of R_gnavus (DriesClose/Validation-PaRMMoSaHN), a genome-scale metabolic model of an organism or community that the file does not name: 3 reactions and 1 gene.

- NADP + (2S)-Flavan-4-ol <=> H+ + NADPH + (2S)-Flavanone in the cytosol. (2S)-Flavan-4-ol:NADP+ 4-oxidoreductase (EC 1.1.1.234), encoded by BPNJPA_01110.
- NADP + Luteoforol <=> H+ + NADPH + Eriodictyol in the cytosol. (2S)-flavan-4-ol:NADP+ 4-oxidoreductase (EC 1.1.1.234), encoded by BPNJPA_01110.
- H+ + NADPH + Naringenin <=> NADP + Apiforol in the cytosol. (2S)-flavan-4-ol:NADP+ 4-oxidoreductase (EC 1.1.1.234), encoded by BPNJPA_01110.

Subsystem: luteolinidin 5-O-glucoside biosynthesis